Cardiolipin Biosynthesis CL(i-13:0/i-22:0/i-20:0/a-13:0) (SMP0060431, PW061381)

Organism: Homo sapiens
Category: Disease

Description
Cardiolipin (CL) is an important component of the inner mitochondrial membrane where it constitutes about 20% of the total lipid composition. It is essential for the optimal function of numerous enzymes that are involved in mitochondrial energy metabolism. (Wikipedia) Cardiolipin biosynthesis occurs mainly in the mitochondria, but there also exists an alternative synthesis route for CDP-diacylglycerol that takes place in the endoplasmic reticulum. This second route may supplement this pathway. All membrane-localized enzymes are coloured dark green in the image. First, dihydroxyacetone phosphate (or glycerone phosphate) from glycolysis is used by the cytosolic enzyme glycerol-3-phosphate dehydrogenase [NAD(+)] to synthesize sn-glycerol 3-phosphate. Second, the mitochondrial outer membrane enzyme glycerol-3-phosphate acyltransferase esterifies an acyl-group to the sn-1 position of sn-glycerol 3-phosphate to form 1-acyl-sn-glycerol 3-phosphate (lysophosphatidic acid or LPA). Third, the enzyme 1-acyl-sn-glycerol-3-phosphate acyltransferase converts LPA into phosphatidic acid (PA or 1,2-diacyl-sn-glycerol 3-phosphate) by esterifying an acyl-group to the sn-2 position of the glycerol backbone. PA is then transferred to the inner mitochondrial membrane to continue cardiolipin synthesis. Fourth, magnesium-dependent phosphatidate cytidylyltransferase catalyzes the conversion of PA into CDP-diacylglycerol. Fifth, CDP-diacylglycerol--glycerol-3-phosphate 3-phosphatidyltransferase synthesizes phosphatidylglycerophosphate (PGP). Sixth, phosphatidylglycerophosphatase and protein-tyrosine phosphatase dephosphorylates PGP to form phosphatidylglycerol (PG). Last, cardiolipin synthase catalyzes the synthesis of cardiolipin by transferring a phosphatidyl group from a second CDP-diacylglycerol to PG. It requires a divalent metal cation cofactor. Newly synthesized cardiolipins undergo remodeling, a process carried out by the enzyme tafazzin. A mutated tafazzin gene disrupts this post-synthetic remodeling and causes Barth syndrome (BTHS), an X-linked human disease (PMID: 16973164). BTHS patients seem to lack acyl specificity and consequently, many potential cardiolipin species can exist (PMID: 16226238).

Reactions and transport
1. NADH + Dihydroxyacetone phosphate + Hydrogen Ion => NAD + Glycerol 3-phosphate; catalyst: Glycerol-3-phosphate dehydrogenase [NAD(+)], cytoplasmic (GPD1)
2. Isotridecanoyl-CoA + Glycerol 3-phosphate => Coenzyme A + LPA(i-13:0/0:0); catalyst: Glycerol-3-phosphate acyltransferase 1, mitochondrial (GPAM)
3. LPA(i-13:0/0:0) + Isodocosanoyl-CoA => Coenzyme A + PA(i-13:0/i-22:0); catalyst: 1-acyl-sn-glycerol-3-phosphate acyltransferase epsilon (AGPAT5)
4. Cytidine triphosphate + PA(i-13:0/i-22:0) => CDP-DG(i-13:0/i-22:0) + Pyrophosphate; catalyst: Phosphatidate cytidylyltransferase 2 (CDS2); EC 2.7.7.41
5. CDP-DG(i-13:0/i-22:0) + Glycerol 3-phosphate => Cytidine monophosphate + PGP(i-13:0/i-22:0); catalyst: CDP-diacylglycerol--glycerol-3-phosphate 3-phosphatidyltransferase, mitochondrial (PGS1); EC 2.7.8.5
6. Water + PGP(i-13:0/i-22:0) => PG(i-13:0/i-22:0) + Phosphate; catalyst: Phosphatidylglycerophosphatase and protein-tyrosine phosphatase 1 (PTPMT1)
7. CDP-DG(i-20:0/a-13:0) + PG(i-13:0/i-22:0) => Cytidine monophosphate + CL(i-13:0/i-22:0/i-20:0/a-13:0); catalyst: Cardiolipin synthase (CRLS1)

Linked pathways
Glycolysis via Dihydroxyacetone phosphate

Proteins
Phosphatidate cytidylyltransferase 2 (CDS2, O95674); Cardiolipin synthase (CRLS1, Q9UJA2); CDP-diacylglycerol--glycerol-3-phosphate 3-phosphatidyltransferase, mitochondrial (PGS1, Q32NB8); Glycerol-3-phosphate acyltransferase 1, mitochondrial (GPAM, Q9HCL2); Glycerol-3-phosphate dehydrogenase [NAD(+)], cytoplasmic (GPD1, P21695); Phosphatidylglycerophosphatase and protein-tyrosine phosphatase 1 (PTPMT1, Q8WUK0); 1-acyl-sn-glycerol-3-phosphate acyltransferase epsilon (AGPAT5, Q9NUQ2)

Metabolites
CDP-DG(i-13:0/i-22:0); CDP-DG(i-20:0/a-13:0); CL(i-13:0/i-22:0/i-20:0/a-13:0); Coenzyme A; Cytidine monophosphate; Cytidine triphosphate; Dihydroxyacetone phosphate; Glycerol 3-phosphate; Hydrogen Ion; Isodocosanoyl-CoA; Isotridecanoyl-CoA; LPA(i-13:0/0:0); NAD; NADH; PA(i-13:0/i-22:0); PG(i-13:0/i-22:0); PGP(i-13:0/i-22:0); Phosphate; Pyrophosphate; Water

References
PMID 16678169, PMID 21173190, PMID 22409430, PMID 18238778, PMID 16460752, PMID 24549054, PMID 7772607, PMID 14702039, PMID 17974005